One subsystem of iMM_madrid (HelikarLab/COMO), a genome-scale metabolic model of Mus musculus: 15 reactions and 40 genes.

1. 2 HydroxybutyrateNAD oxidoreductase, EC 1.1.1.27
   2-Hydroxybutyrate + Nicotinamide Adenine Dinucleotide ⇌ Proton + 2-Oxobutanoate + Nicotinamide Adenine Dinucleotide - Reduced  (cytosol)
   Genes: Ldhal6b or Ldhc or Uevld or (Ldhb and Ldha) or Ldha or Ldhb

2. Acetate-CoA ligase (AMP-forming), EC 6.2.1.17
   Coenzyme A + Adenosine Triphosphate + Propionate → Propanoyl Coenzyme A + Adenosine Monophosphate + Diphosphate  (mitochondrion)
   Genes: Acss1 or Acss3

3. 2 Oxobutanoate dehydrogenase
   Coenzyme A + Nicotinamide Adenine Dinucleotide + 2-Oxobutanoate ⇌ Carbon Dioxide + Nicotinamide Adenine Dinucleotide - Reduced + Propanoyl Coenzyme A  (mitochondrion)
   Genes: Bckdha and Bckdhb and Dld and Dbt

4. Formation of 2-Methyl-3-Oxo-Valeryl Coa
   2 Propanoyl Coenzyme A ⇌ Coenzyme A + 2-Methyl-3-Oxo-Valeryl Coenzyme A  (mitochondrion)
   Genes: Acat1

5. Formation of 2-Methyl-3-Oxo-Valerate
   Water + 2-Methyl-3-Oxo-Valeryl Coenzyme A → Proton + Coenzyme A + 2-Methyl-3-Oxo-Valerate  (mitochondrion)

6. Acetyl-CoA synthase (propionate), EC 6.2.1.17
   Adenosine Triphosphate + Coenzyme A + Propionate → Adenosine Monophosphate + Propanoyl Coenzyme A + Diphosphate  (cytosol)
   Genes: Acss2 or Aacs

7. 2-methylcitrate synthase, EC 2.3.3.5
   Water + Oxaloacetate + Propanoyl Coenzyme A → Proton + 2-Methylcitrate + Coenzyme A  (cytosol)

8. Acetoacetate decarboxylation (irreversible), mitochondrial, EC 4.1.1.4
   Proton + Acetoacetate → Carbon Dioxide + Acetone  (mitochondrion)

9. 3-hydroxypropanoate:NAD+ oxidoreductase beta-Alanine metabolism / Propanoate metabolism EC:1.1.1.59
   Nicotinamide Adenine Dinucleotide + 3-Hydroxypropionate → Proton + Nicotinamide Adenine Dinucleotide - Reduced + 3-Oxopropanoate  (mitochondrion)

10. Methylmalonate-semialdehyde dehydrogenase (acylating), EC 1.2.1.18, 1.2.1.27
   Coenzyme A + Nicotinamide Adenine Dinucleotide + 3-Oxopropanoate → Carbon Dioxide + Nicotinamide Adenine Dinucleotide - Reduced + Acetyl Coenzyme A  (mitochondrion)
   Genes: Aldh6a1

11. Acetate-CoA ligase (ADP-forming), EC 6.2.1.13
   Adenosine Triphosphate + Coenzyme A + Propionate → Adenosine Diphosphate + Orthophosphate + Propanoyl Coenzyme A  (cytosol)
   Genes: Acss2

12. Acetoacetyl-CoA:acetate CoA-transferase, EC 6.2.1.16
   Adenosine Triphosphate + Acetoacetate + Coenzyme A → Adenosine Monophosphate + Diphosphate + Acetoacetyl Coenzyme A  (cytosol)
   Genes: Aacs

13. Formation of 2-Methyl-3-Hydroxy-Valerate
   Proton + Nicotinamide Adenine Dinucleotide - Reduced + 2-Methyl-3-Oxo-Valerate ⇌ Nicotinamide Adenine Dinucleotide + 2-Methyl-3-Hydroxy-Valerate  (cytosol)

14. 3-Oxopropionyl Coenzyme A:NAD+ Oxidoreductase
   2 Proton + Nicotinamide Adenine Dinucleotide Phosphate - Reduced + Malonyl Coenzyme A ⇌ Water + Nicotinamide Adenine Dinucleotide Phosphate + 3-Oxopropionyl Coenzyme A  (mitochondrion)

15. HMR 9804
   Nicotinamide Adenine Dinucleotide Phosphate + 3-Hydroxypropanoyl Coenzyme A ⇌ Proton + Nicotinamide Adenine Dinucleotide Phosphate - Reduced + 3-Oxopropionyl Coenzyme A  (mitochondrion)
   Genes: Hsd17b14 or Hsd3b7 or Dhrs2 or Htatip2 or Hsd17b8 or Rdh10 or Mdh1b or Rdh12 or Cbr4 or Ctbp1 or Rdh13 or Bdh2 or Sdr9c7 or Sdr16c5 or Hsd11b2 or Sdr42e2 or Sdr42e1 or Wwox or Akr1c21 or Adh5 or Akr1b8 or Hsd17b11 or Akr1c6 or Akr1b10 or Rdh14

Genes: Ldhal6b, Ldhc, Uevld, Ldhb, Ldha, Acss1, Acss3, Acss2, Aacs, Aldh6a1, Bckdha, Bckdhb, Dld, Dbt, Acat1, Hsd17b14, Hsd3b7, Dhrs2, Htatip2, Hsd17b8, Rdh10, Mdh1b, Rdh12, Cbr4, Ctbp1, Rdh13, Bdh2, Sdr9c7, Sdr16c5, Hsd11b2, Sdr42e2, Sdr42e1, Wwox, Akr1c21, Adh5, Akr1b8, Hsd17b11, Akr1c6, Akr1b10, Rdh14

Subsystem: Propanoate metabolism